A KEGG organism pathway
Organism: Nocardioides sp. JQ2195 (Prokaryotes > Bacteria > Actinomycetota > Nocardioides)
Genes are placed on KEGG's reference pathway by orthology. The organism may not use every step.
Only part of this genome's gene assignments is listed here.

## Genes
  ligA (ncot_05405): DNA ligase (NAD+) [K01972; EC 6.5.1.2]
  dnaE (ncot_07000): DNA polymerase III subunit alpha [K02337; EC 2.7.7.7]
  dnaN (ncot_00010): DNA polymerase III subunit beta [K02338; EC 2.7.7.7]
  holA (ncot_12725): DNA polymerase III subunit delta [K02340; EC 2.7.7.7]
  ncot_17715: DNA polymerase III subunit delta' [K02341; EC 2.7.7.7]
  ncot_06585: DNA polymerase III subunit epsilon [K02342; EC 2.7.7.7]
  ncot_18045: DNA polymerase III subunit gamma/tau [K02343; EC 2.7.7.7]
  ncot_14795: exodeoxyribonuclease VII large subunit [K03601; EC 3.1.11.6]
  ncot_14800: exodeoxyribonuclease VII small subunit [K03602; EC 3.1.11.6]
  ncot_14165: ATP-dependent DNA helicase UvrD2 [K03657; EC 5.6.2.4]

This pathway is Mismatch repair - Nocardioides sp. JQ2195.
KEGG pathway noca03430
Class: Genetic Information Processing > Replication and repair

DNA mismatch repair (MMR) is a highly conserved biological pathway that plays a key role in maintaining genomic stability. MMR corrects DNA mismatches generated during DNA replication, thereby preventing mutations from becoming permanent in dividing cells. MMR also suppresses homologous recombination and was recently shown to play a role in DNA damage signaling. Defects in MMR are associated with genome-wide instability, predisposition to certain types of cancer including HNPCC, resistance to certain chemotherapeutic agents, and abnormalities in meiosis and sterility in mammalian systems. The Escherichia coli MMR pathway has been extensively studied and is well characterized. In E. coli, the mismatch-activated MutS-MutL-ATP complex licenses MutH to incise the nearest unmethylated GATC sequence. UvrD and an exonuclease generate a gap. This gap is filled by pol III and DNA ligase. The GATC sites are then methylated by Dam. Several human MMR proteins have been identified based on their homology to E. coli MMR proteins. These include human homologs of MutS and MutL. Although E. coli MutS and MutL proteins are homodimers, human MutS and MutL homologs are heterodimers. The role of hemimethylated dGATC sites as a signal for strand discrimination is not conserved from E. coli to human. Human MMR is presumed to be nick-directed in vivo, and is thought to discriminate daughter and template strands using a strand-specific nick.
